One subsystem of AGORA2 Cronobacter sakazakii ES35, a genome-scale metabolic model of Cronobacter sakazakii ES35, version 2.01: 31 reactions and 30 genes.

- hydrogenphosphate + Sucrose ⇌ D-Fructose + D-Glucose 1-phosphate in the cytosol. Glucosyltransferase IV, reversible (EC 2.4.1.-), encoded by CsakCS931_RS05200 [WP_007901557.1].
- D-Arabinose 5-phosphate + Water + Phosphoenolpyruvate ⇌ 3-Deoxy-D-manno-octulosonate 8-phosphate + hydrogenphosphate in the cytosol. 3-deoxy-D-manno-octulosonic-acid 8-phosphate synthease, reversible (EC 2.5.1.55), encoded by UQ1_RS0112780.
- Water + 3-Deoxy-D-manno-octulosonate 8-phosphate → 3-Deoxy-D-manno-2-octulosonate + hydrogenphosphate in the cytosol. 3-deoxy-manno-octulosonate-8-phosphatase (EC 3.1.3.45), encoded by UQ1_RS0105610 or kdsC [WP_007888672.1].
- CTP + 3-Deoxy-D-manno-2-octulosonate → CMP-3-deoxy-D-manno-octulosonate + Diphosphate in the cytosol. 3-deoxy-manno-octulosonate cytidylyltransferase (EC 2.7.7.38), encoded by (kdsB [WP_007898148.1] or UQ1_RS0109095) or (UQ1_RS0103705 or cdsA [WP_004386133.1]).
- CMP-3-deoxy-D-manno-octulosonate + KDO-lipid IV(A) ⇌ CMP + proton + KDO(2)-lipid IV(A) in the cytosol. 3-deoxy-D-manno-octulosonic acid transferase (EC 2.4.99.13), encoded by UQ1_RS0101465.
- Dodecanoyl-ACP (n-C12:0ACP) + KDO(2)-lipid IV(A) → acyl carrier protein + KDO(2)-lipid IV(A) with laurate in the cytosol. Endotoxin Synthesis (lauroyl transferase) (EC 2.3.1.-), encoded by UQ1_RS0113285 or UQ1_RS0109560 or lpxP [WP_007898772.1] or CsakCS931_RS08400 [WP_007849245.1] or UQ1_RS0106615.
- KDO(2)-lipid IV(A) with laurate + Myristoyl-ACP (n-C14:0ACP) → acyl carrier protein + KDO(2)-lipid (A) in the cytosol. Endotoxin Synthesis (myristoyl transferase) (EC 2.3.1.-), encoded by WP_050568257.1.
- ADP-L-glycero-D-manno-heptose + KDO(2)-lipid (A) → ADP + proton + heptosyl-kdo2-lipidA in the cytosol. heptosyltransferase I (LPS core synthesis) (EC 2.4.1.-), encoded by UQ1_RS0101505.
- ADP-L-glycero-D-manno-heptose + heptosyl-kdo2-lipidA → ADP + proton + heptosyl-heptosyl-kdo2-lipidA in the cytosol. heptosyltransferase II (LPS core synthesis) (EC 2.4.1.-), encoded by UQ1_RS0101510.
- ATP + heptosyl-heptosyl-kdo2-lipidA → ADP + proton + phospho-heptosyl-heptosyl-kdo2-lipidA in the cytosol. LPS heptose kinase I (LPS core synthesis) (EC 2.7.1.166), no gene assigned.
- ADP-L-glycero-D-manno-heptose + phospho-heptosyl-heptosyl-kdo2-lipidA → ADP + proton + heptosyl-phospho-heptosyl-heptosyl-kdo2-lipidA in the cytosol. heptosyltransferase III (LPS core synthesis) (EC 2.4.1.-), encoded by UQ1_RS0101500.
- ATP + heptosyl-phospho-heptosyl-heptosyl-kdo2-lipidA → ADP + proton + phospho-heptosyl-phospho-heptosyl-heptosyl-kdo2-lipidA in the cytosol. LPS heptose kinase II (LPS core synthesis) (EC 2.7.1.167), no gene assigned.
- CMP-3-deoxy-D-manno-octulosonate + phospho-heptosyl-phospho-heptosyl-heptosyl-kdo2-lipidA → CMP + proton + kdo-phospho-heptosyl-phospho-heptosyl-heptosyl-kdo2-lipidA in the cytosol. 3-deoxy-D-manno-octulosonic acid transferase III (LPS core biosynthesis) (EC 2.4.99.12), no gene assigned.
- dTDP-L-rhamnose + kdo-phospho-heptosyl-phospho-heptosyl-heptosyl-kdo2-lipidA → dTDP + proton + inner core oligosaccharide lipid A (E coli) in the cytosol. rhamnosyltransferase I (LPS core biosynthesis) (EC 2.4.1.-), no gene assigned.
- inner core oligosaccharide lipid A (E coli) + UDPglucose → glucosyl-inner core oligosaccharide lipid A + proton + UDP in the cytosol. glucosyltransferase I (LPS core synthesis) (EC 2.4.1.-), encoded by UQ1_RS0101495.
- glucosyl-inner core oligosaccharide lipid A + UDPglucose → galactosyl-glucosyl-inner core oligosaccharide lipid A + proton + UDP in the cytosol. galactosyltransferase I (LPS core synthesis) (EC 2.4.1.-), no gene assigned.
- galactosyl-glucosyl-inner core oligosaccharide lipid A + UDPglucose → glucosyl-galactosyl-glucosyl-inner core oligosaccharide lipid A + proton + UDP in the cytosol. glucosyltransferase II (LPS core synthesis) (EC 2.4.1.-), no gene assigned.
- glucosyl-galactosyl-glucosyl-inner core oligosaccharide lipid A + UDPglucose → glucosyl-glucosyl-galactosyl-glucosyl-inner core oligosaccharide lipid A + proton + UDP in the cytosol. glucosyltransferase III (LPS core synthesis) (EC 2.4.1.-), no gene assigned.
- ADP-L-glycero-D-manno-heptose + glucosyl-glucosyl-galactosyl-glucosyl-inner core oligosaccharide lipid A → ADP + core oligosaccharide lipid A + proton in the cytosol. heptosyltransferase IV (LPS core synthesis) (EC 2.4.1.56), no gene assigned.
- CMP-3-deoxy-D-manno-octulosonate + 2,3,23-Tetrakis(beta-hydroxymyristoyl)-D-glucosaminyl-1,6-beta-D-glucosamine 1,4-bisphosphate → CMP + proton + KDO-lipid IV(A) in the cytosol. 3-deoxy-D-manno-octulosonic acid transferase (EC 2.4.99.12), encoded by UQ1_RS0101465.
- Sedoheptulose 7-phosphate ⇌ D-Glycero-D-manno-heptose 7-phosphate in the cytosol. sedoheptulose 7-phosphate isomerase (reversible) (EC 5.3.1.-), no gene assigned.
- ATP + D-Glycero-D-manno-heptose 7-phosphate → ADP + D-Glycero-D-manno-heptose 1,7-bisphosphate + proton in the cytosol. D-glycero-D-manno-heptose 7-phosphate kinase (EC 2.7.1.167, 2.7.7.70), no gene assigned.
- D-Glycero-D-manno-heptose 1,7-bisphosphate + Water → D-Glycero-D-manno-heptose 1-phosphate + hydrogenphosphate in the cytosol. D-glycero-D-manno-heptose 1,7-bisphosphate phosphatase (EC 3.1.3.82, 3.1.3.83), encoded by UQ1_RS0103570 or WP_038859261.1.
- ATP + D-Glycero-D-manno-heptose 1-phosphate + proton → ADP-D-glycero-D-manno-heptose + Diphosphate in the cytosol. D-glycero-D-manno-hepose 1-phosphate adenyltransferase (EC 2.7.1.167, 2.7.7.70), no gene assigned.
- ADP-D-glycero-D-manno-heptose → ADP-L-glycero-D-manno-heptose in the cytosol. ADP-D-glycero-D-manno-heptose epimerase (EC 5.1.3.20), encoded by UQ1_RS0101515.
- dTDP-4-dehydro-6-deoxy-L-mannose(2-) + proton + Nicotinamide adenine dinucleotide phosphate - reduced ⇌ dTDP-L-rhamnose + Nicotinamide adenine dinucleotide phosphate in the cytosol. dTDP-4-dehydrorhamnose reductase, reversible (EC 1.1.1.133), no gene assigned.
- Water + UDP-3-O-(3-hydroxytetradecanoyl)-N-acetylglucosamine → Acetate + UDP-3-O-(3-hydroxytetradecanoyl)-D-glucosamine in the cytosol. UDP-3-O-acetylglucosamine deacetylase (EC 3.5.1.108), encoded by UQ1_RS0104050 or lpxC [WP_004388392.1].
- (R)-3-Hydroxytetradecanoyl-[acyl-carrier protein] + UDP-3-O-(3-hydroxytetradecanoyl)-D-glucosamine → acyl carrier protein + proton + UDP-2,3-bis(3-hydroxytetradecanoyl)glucosamine in the cytosol. UDP-3-O-(3-hydroxymyristoyl)glucosamine acyltransferase (EC 2.3.1.191), encoded by UQ1_RS0103685.
- 2,3-Bis(3-hydroxytetradecanoyl)-beta-D-glucosaminyl 1-phosphate + UDP-2,3-bis(3-hydroxytetradecanoyl)glucosamine → proton + Lipid A Disaccharide + UDP in the cytosol. Lipid A disaccaride synthase (EC 2.4.1.182), encoded by UQ1_RS0103670 or lpxB [WP_007896695.1].
- ATP + Lipid A Disaccharide → ADP + proton + 2,3,23-Tetrakis(beta-hydroxymyristoyl)-D-glucosaminyl-1,6-beta-D-glucosamine 1,4-bisphosphate in the cytosol. Tetraacyldisaccharide 4kinase (EC 2.7.1.130), encoded by UQ1_RS0109080 or lpxK [WP_007898156.1].
- Water + UDP-2,3-bis(3-hydroxytetradecanoyl)glucosamine → 2 proton + 2,3-Bis(3-hydroxytetradecanoyl)-beta-D-glucosaminyl 1-phosphate + UMP in the cytosol. UDP-sugar hydrolase (EC 3.6.1.45), encoded by UQ1_RS0107490.

Genes: UQ1_RS0101515, UQ1_RS0101465, UQ1_RS0113285, UQ1_RS0109560, lpxP, CsakCS931_RS08400, UQ1_RS0106615, WP_050568257.1, UQ1_RS0101495, CsakCS931_RS05200, UQ1_RS0103570, WP_038859261.1, UQ1_RS0101505, UQ1_RS0101510, UQ1_RS0101500, kdsB, UQ1_RS0109095, UQ1_RS0103705, cdsA, UQ1_RS0105610, kdsC, UQ1_RS0112780, UQ1_RS0103670, lpxB, UQ1_RS0109080, lpxK, UQ1_RS0103685, UQ1_RS0104050, lpxC, UQ1_RS0107490

Subsystem: Lipopolysaccharide biosynthesis